Hyphomicrobium-nitrativorans (paromita98/RECONSTRUCTION-OF-GENOME-SCALE-METABOLIC-MODEL): phenylethylamine degradation I
Organism: Hyphomicrobium nitrativorans
19 reactions and 4 genes.

- H2O + O2 + Tryptamine -> H2O2 + NH3 + Indoleacetaldehyde in the cytosol. Tryptamine:oxygen oxidoreductase(deaminating)(flavin-containing) (EC 1.4.3.4, 1.4.3.9), no gene assigned. KEGG R02173; MetaNetX MNXR104952.
- H2O + O2 + Tyramine -> H2O2 + NH3 + 4-Hydroxyphenylacetaldehyde in the cytosol. Tyramine:oxygen oxidoreductase(deaminating)(flavin-containing) (EC 1.4.3.4, 1.4.3.9), no gene assigned. KEGG R02382; MetaNetX MNXR104996.
- H2O + O2 + Aminoacetone -> H2O2 + NH3 + 2-Oxopropanal in the cytosol. Aminoacetone:oxygen oxidoreductase(deaminating)(flavin-containing) (EC 1.4.3.4, 1.4.3.9), no gene assigned. KEGG R02529; MetaNetX MNXR95149.
- H2O + O2 + Arterenol -> H2O2 + NH3 + 3,4-Dihydroxymandelaldehyde in the cytosol. 4-[(1R)-2-Amino-1-hydroxyethyl]-1,2-benzenediol:oxygen oxidoreductase(deaminating)(flavin-containing) (EC 1.4.3.4, 1.4.3.9), no gene assigned. KEGG R02532; MetaNetX MNXR94988.
- H2O + O2 + Phenethylamine -> H2O2 + NH3 + alpha-Tolualdehyde in the cytosol. Phenethylamine:oxygen oxidoreductase (deaminating) (EC 1.4.3.4, 1.4.3.9), no gene assigned. KEGG R02613; MetaNetX MNXR102461.
- H2O + NAD + alpha-Tolualdehyde <-> H+ + NADH + PACT in the cytosol. Phenylacetaldehyde:NAD+ oxidoreductase (EC 1.2.1.5), encoded by NC_022997_1_1481145_1479727 or NC_022997_1_2173845_2172439 or NC_022997_1_2432371_2430950 or NC_022997_1_2652127_2653641. KEGG R02536; MetaNetX MNXR95743.
- H2O + O2 + Serotonin -> H2O2 + NH3 + 5-Hydroxyindoleacetaldehyde in the cytosol. 5-Hydroxytryptamine:oxygen oxidoreductase(deaminating)(flavin-containing) (EC 1.4.3.4, 1.4.3.9), no gene assigned. KEGG R02908; MetaNetX MNXR95082.
- H2O + O2 + L-Adrenaline -> H2O2 + Methanamine + 3,4-Dihydroxymandelaldehyde in the cytosol. 4-[(1R)-1-Hydroxy-2-(methylamino)ethyl]-1,2-benzenediol:oxygen oxidoreductase(deaminating)(flavin-containing) (EC 1.4.3.4, 1.4.3.9), no gene assigned. KEGG R02919; MetaNetX MNXR107825.
- H2O + O2 + N-Acetylputrescine -> H2O2 + NH3 + N4-Acetylaminobutanal in the cytosol. N-Acetylputrescine:oxygen oxidoreductase(deaminating)(flavin-containing) (EC 1.4.3.4, 1.4.3.9), no gene assigned. KEGG R04025; MetaNetX MNXR95900.
- H2O + O2 + Dopamine -> H2O2 + NH3 + Protocatechuatealdehyde in the cytosol. 4-(2-Aminoethyl)-1,2-benzenediol:oxygen oxidoreductase(deaminating)(flavin-containing) (EC 1.4.3.4, 1.4.3.9), no gene assigned. KEGG R04300; MetaNetX MNXR94989.
- H2O + O2 + 3-Methylhistamine -> H2O2 + NH3 + Methylimidazoleacetaldehyde in the cytosol. N-Methylhistamine:oxygen oxidoreductase (deaminating) (copper-containing) (EC 1.4.3.4, 1.4.3.9), no gene assigned. KEGG R04674; MetaNetX MNXR109037.
- H2O + O2 + 3-Methoxytyramine -> H2O2 + NH3 + 3-Methoxy-4-hydroxyphenylacetaldehyde in the cytosol. 3-Methoxytyramine:oxygen oxidoreductase (deaminating) (copper-containing) (EC 1.4.3.4, 1.4.3.9), no gene assigned. KEGG R04890; MetaNetX MNXR94931.
- H2O + O2 + L-Normetanephrine -> H2O2 + NH3 + 3-Methoxy-4-hydroxyphenylglycolaldehyde in the cytosol. L-Normetanephrine:oxygen oxidoreductase (deaminating) (copper-containing) (EC 1.4.3.4, 1.4.3.9), no gene assigned. KEGG R04893; MetaNetX MNXR109198.
- H2O + O2 + L-Metanephrine -> H2O2 + Methanamine + 3-Methoxy-4-hydroxyphenylglycolaldehyde in the cytosol. L-Metanephrine:oxygen oxidoreductase (deaminating) (flavin-containing) (EC 1.4.3.4, 1.4.3.9), no gene assigned. KEGG R04894; MetaNetX MNXR109199.
- O2 + 3-Hydroxykynurenamine -> H2O2 + NH3 + Quinoline-4,8-diol in the cytosol. 3-Hydroxykynurenamine:oxygen oxidoreductase(deaminating)(flavin-containing) (EC 1.4.3.4, 1.4.3.9), no gene assigned. KEGG R04907; MetaNetX MNXR94907.
- O2 + 5-Hydroxykynurenamine -> H2O2 + NH3 + Quinoline-4,6-diol in the cytosol. 5-Hydroxykynurenamine:oxygen oxidoreductase(deaminating)(flavin-containing) (EC 1.4.3.4, 1.4.3.9), no gene assigned.
- H2O + O2 + Didemethylcitalopram -> H2O2 + NH3 + Citalopram aldehyde in the cytosol. didemethylcitalopram:oxygen oxidoreductase(deaminating)(flavin-containing) (EC 1.4.3.4, 1.4.3.9), no gene assigned. KEGG R08348; MetaNetX MNXR97217.
- H2O + O2 + Citalopram -> H2O2 + Citalopram aldehyde + (CH3)2NH in the cytosol. Citalopram:oxygen oxidoreductase(deaminating)(flavin-containing) (EC 1.4.3.4, 1.4.3.9), no gene assigned. KEGG R08346; MetaNetX MNXR111897.
- H2O + O2 + Demethylcitalopram -> H2O2 + Methanamine + Citalopram aldehyde in the cytosol. Demethylcitalopram:oxygen oxidoreductase(deaminating)(flavin-containing) (EC 1.4.3.4, 1.4.3.9), no gene assigned. KEGG R08347; MetaNetX MNXR111898.